Arginine and proline metabolism in Methanococcus aeolicus (strain Nankai-3 / ATCC BAA-1280)
Subsystem of Path2Models BMID000000141902, a genome-scale metabolic model of Methanococcus aeolicus (strain Nankai-3 / ATCC BAA-1280). It holds 26 reactions and 39 genes.
The model assigns no subsystems; reactions are grouped by the KEGG pathway of their KEGG reaction, so a group may be only a fragment of its pathway. Arrows are two-way because the pipeline did not curate directions.

reaction | equation | compartment | EC | gene rule | PMID
2-(Nomega-L-arginino)succinate arginine-lyase (fumarate-forming) | L-argininium(1+) + fumarate(2-) ⇌ (N(omega)-L-arginino)succinate(1-) | intracellular | 4.3.2.1 | argH [Maeo_1168] or MetaCyc_GHVZ_1191_MONOMER | -
L-Citrulline:L-aspartate ligase (AMP-forming) | H(+) + diphosphate(3-) + AMP + (N(omega)-L-arginino)succinate(1-) ⇌ L-citrulline zwitterion + ATP + L-aspartate(1-) | intracellular | 6.3.4.5 | MAEO_RS03095 [Maeo_0622] or MetaCyc_GHVZ_625_MONOMER | -
Carbamoyl-phosphate:L-ornithine carbamoyltransferase | H(+) + L-citrulline zwitterion + phosphate ⇌ L-ornithinium(1+) + carbamoyl phosphate(2-) | intracellular | 2.1.3.3 | argF [Maeo_0354] or MetaCyc_GHVZ_356_MONOMER | -
N2-Acetyl-L-ornithine:L-glutamate N-acetyltransferase | L-ornithinium(1+) + N-acetyl-L-glutamate(2-) ⇌ N(2)-acetyl-L-ornithine zwitterion + L-glutamate | intracellular | 2.3.1.35 | argJ [Maeo_0823] or MetaCyc_GHVZ_833_MONOMER | -
N2-Acetyl-L-ornithine:2-oxoglutarate aminotransferase | 2-oxoglutarate + N(2)-acetyl-L-ornithine zwitterion ⇌ 2-acetamido-5-oxopentanoate + L-glutamate | intracellular | 2.6.1.11 | MAEO_RS03185 [Maeo_0640] or MetaCyc_GHVZ_643_MONOMER | -
N-acetyl-L-glutamate-5-semialdehyde:NADP+ 5-oxidoreductase (phosphrylating) | H(+) + N-acetyl-L-gamma-glutamyl phosphate(3-) + NADPH ⇌ 2-acetamido-5-oxopentanoate + NADP(+) + phosphate | intracellular | 1.2.1.38 | argC [Maeo_1314] or MetaCyc_GHVZ_1348_MONOMER | -
L-Glutamate:NADP+ oxidoreductase (deaminating) | H2O + NADP(+) + L-glutamate ⇌ H(+) + NH4(+) + 2-oxoglutarate + NADPH | intracellular | 1.4.1.13, 1.4.1.2, 1.4.1.3, 1.4.1.4 | MAEO_RS06050 [Maeo_1192] or MetaCyc_GHVZ_1336_MONOMER or MetaCyc_GHVZ_1335_MONOMER | -
L-erythro-4-hydroxyglutamate:2-oxoglutarate aminotransferase | 2-oxoglutarate + 4-hydroxy-L-glutamate(1-) ⇌ L-glutamate + D-4-hydroxy-2-oxoglutarate | intracellular | 2.6.1.1, 2.6.1.23 | MAEO_RS06050 [Maeo_1192] | -
D-Aspartate:2-oxoglutarate aminotransferase | 4-hydroxy-L-glutamate(1-) + oxaloacetate ⇌ D-4-hydroxy-2-oxoglutarate + D-aspartate(1-) | intracellular | 2.6.1.21 | MAEO_RS06050 [Maeo_1192] | -
L-Glutamate:ammonia ligase (ADP-forming) | H(+) + L-glutamine zwitterion + ADP + phosphate ⇌ NH4(+) + ATP + L-glutamate | intracellular | 6.3.1.2 | glnA [Maeo_0150] or MetaCyc_GHVZ_151_MONOMER | -
acetyl-CoA:L-glutamate N-acetyltransferase | H(+) + CoA + N-acetyl-L-glutamate(2-) ⇌ acetyl-CoA(4-) + L-glutamate | intracellular | 2.1.4.1, 2.3.1.1 | argJ [Maeo_0823] or MetaCyc_GHVZ_833_MONOMER | -
L-Glutamine amidohydrolase | H2O + L-glutamine zwitterion ⇌ NH4(+) + L-glutamate | intracellular | 1.4.1.13, 1.4.7.1, 3.5.1.2, 3.5.1.38, 4.3.3.6, 6.3.5.4, 6.3.5.5 | glnA [Maeo_0150] or MetaCyc_GHVZ_44_MONOMER or MetaCyc_GHVZ_45_MONOMER or MetaCyc_GHVZ_206_MONOMER or MetaCyc_GHVZ_469_MONOMER or MetaCyc_GHVZ_1336_MONOMER or MetaCyc_GHVZ_1360_MONOMER or MetaCyc_GHVZ_468_MONOMER or MetaCyc_GHVZ_569_MONOMER or MetaCyc_GHVZ_1335_MONOMER | -
L-glutamate:NAD+ oxidoreductase (deaminating) | H2O + NAD(+) + L-glutamate ⇌ H(+) + NADH(2-) + NH4(+) + 2-oxoglutarate | intracellular | 1.4.1.2, 1.4.1.3, 1.4.1.4 | MAEO_RS06050 [Maeo_1192] | -
N-succinyl-L-glutamate 5-semialdehyde:NAD+ oxidoreductase | 2 H(+) + NADH(2-) + N-(3-carboxylatopropanoyl)-L-glutamate(3-) ⇌ N-succinyl-L-glutamic 5-semialdehyde(2-) + H2O + NAD(+) | intracellular | 1.2.1.71 | MetaCyc_GHVZ_1046_MONOMER | -
N4-Acetylaminobutanal:NAD+ oxidoreductase | 2 H(+) + NADH(2-) + 4-acetamidobutanoate ⇌ 4-acetamidobutanal + H2O + NAD(+) | intracellular | 1.2.1.3 | MetaCyc_GHVZ_1046_MONOMER | -
Carbon-dioxide:ammonia ligase (ADP-forming,carbamate-phosphorylating) | 3 H(+) + carbamoyl phosphate(2-) + 2 ADP + phosphate ⇌ CO(2) + NH4(+) + H2O + 2 ATP | intracellular | 6.3.4.16 | MetaCyc_GHVZ_469_MONOMER | -
S-adenosyl-L-methionine carboxy-lyase [(5-deoxy-5-adenosyl)(3-aminopropyl)methylsulfonium-forming] | H(+) + S-adenosyl-L-methionine ⇌ CO(2) + S-adenosylmethioninaminium | intracellular | 4.1.1.50 | speD [Maeo_0603] or MetaCyc_GHVZ_606_MONOMER | -
S-adenosylmethioninamine:putrescine 3-aminopropyltransferase | H(+) + spermidine(3+) + 5'-S-methyl-5'-thioadenosine ⇌ putrescine + S-adenosylmethioninaminium | intracellular | 2.5.1.16 | speE [Maeo_0602] or MetaCyc_GHVZ_605_MONOMER | -
S-adenosylmethioninamine:spermidine 3-aminopropyltransferase | H(+) + 5'-S-methyl-5'-thioadenosine + spermine(4+) ⇌ spermidine(3+) + S-adenosylmethioninaminium | intracellular | 2.5.1.16, 2.5.1.22 | speE [Maeo_0602] | -
Agmatine amidinohydrolase | H2O + agmatinium(2+) ⇌ urea + putrescine | intracellular | 3.5.3.11 | speB [Maeo_1446] or MetaCyc_GHVZ_1490_MONOMER | -
L-arginine carboxy-lyase (agmatine-forming) | H(+) + L-argininium(1+) ⇌ CO(2) + agmatinium(2+) | intracellular | 4.1.1.19 | MAEO_RS03005 [Maeo_0604] or MetaCyc_GHVZ_607_MONOMER | -
ATP:carbamate phosphotransferase | 2 H(+) + carbamoyl phosphate(2-) + ADP ⇌ CO(2) + NH4(+) + ATP | intracellular | 2.7.2.2 | - | -
ATP:L-glutamate 5-phosphotransferase | ATP + L-glutamate ⇌ L-gamma-glutamyl phosphate(2-) + ADP | intracellular | 2.7.2.11 | MetaCyc_GHVZ_1047_MONOMER or MetaCyc_GHVZ_1428_MONOMER | -
N2-Acetyl-L-ornithine amidohydrolase | H2O + N(2)-acetyl-L-ornithine zwitterion ⇌ L-ornithinium(1+) + acetate | intracellular | 3.5.1.14, 3.5.1.16 | argJ [Maeo_0823] or MetaCyc_GHVZ_847_MONOMER | -
ATP:N-acetyl-L-glutamate 5-phosphotransferase | ATP + N-acetyl-L-glutamate(2-) ⇌ N-acetyl-L-gamma-glutamyl phosphate(3-) + ADP | intracellular | 2.7.2.8 | argB [Maeo_0127] or MetaCyc_GHVZ_128_MONOMER | -
Creatinine amidohydrolase | creatinine + H2O ⇌ creatine zwitterion | intracellular | 3.5.2.10 | MetaCyc_GHVZ_666_MONOMER | -